filtered-Reactions.tbl (DriesClose/Validation-PaRMMoSaHN): phosphatidylcholine biosynthesis I
Organism: an organism or community that the file does not name
4 reactions and 1 gene.

1. CDP-choline:1,2-diacyl-sn-glycerol cholinephosphotransferase, EC 2.7.8.2, 2.7.8.16
   CDPcholine + 1,2-Diacyl-sn-glycerol -> H+ + CMP + Lecithin  (cytosol)
   Genes: HFBJIN_07560
   KEGG R01321; MetaNetX MNXR106923

2. CDP-choline:1-alkyl-2-acetylglycerol cholinephosphotransferase, EC 2.7.8.2, 2.7.8.16
   CDPcholine + 1-Alkyl-2-acetyl-sn-glycerol <-> H+ + CMP + 2-Acetyl-1-alkyl-sn-glycero-3-phosphocholine  (cytosol)
   Genes: HFBJIN_07560
   KEGG R04321; MetaNetX MNXR108810

3. CMP-N-trimethyl-2-aminoethylphosphonate:1,2-diacylglycerol cholinephosphotransferase, EC 2.7.8.2, 2.7.8.16
   1,2-Diacyl-sn-glycerol + CMP-2-trimethylaminoethylphosphonate <-> H+ + CMP + Diacylglyceryl-2-trimethylaminoethylphosphonate  (cytosol)
   Genes: HFBJIN_07560
   KEGG R04922; MetaNetX MNXR109221

4. rxn07266, EC 2.7.8.2, 2.7.8.16
   CDPcholine + 1-Alkyl-2-acylglycerol <-> H+ + CMP + 1-Radyl-2-acyl-sn-glycero-3-phosphocholine  (cytosol)
   Genes: HFBJIN_07560
   MetaNetX MNXR95531